One subsystem of 2702.95 (emmamglass/Gardnerella_Pangenome), a genome-scale metabolic model of Gardnerella vaginalis: 6 reactions and 8 genes.
The model file names no subsystems; reactions are grouped by the subsystem or pathway that their identifiers have in BiGG, VMH, KEGG or MetaCyc, so a group may be only a fragment of its pathway.
Gene identifiers with a prefix, such as abao:BEQ56_06555, appear to be sequence matches in KEGG and can belong to other species.

1. Glyoxalase Ii, EC 3.1.2.6
   (R)-S-Lactoylglutathione + H2O ⇌ GSH + D-Lactate + H+  (cytosol)
   Genes: abao:BEQ56_06555 or salk:FBQ74_06625

2. (R)-S-Lactoylglutathione methylglyoxal-lyase (isomerizing), EC 4.4.1.5
   (R)-S-Lactoylglutathione ⇌ 2-Oxopropanal + GSH  (cytosol)
   Genes: rtn:A6122_0786

3. Pyruvate:oxygen 2-oxidoreductase (phosphorylating), EC 1.2.3.3
   O2 + Phosphate + Pyruvate + H+ → Acetylphosphate + H2O2 + CO2  (cytosol)
   Genes: lah:LA20533_04305 or ldx:LH506_08680

4. NTP:pyruvate O2-phosphotransferase, EC 2.7.1.40
   NTP + Pyruvate ⇌ NDP + Phosphoenolpyruvate + H+  (cytosol)
   Genes: sij:SCIP_0545

5. Phosphoenolpyruvate Carboxylase, EC 4.1.1.31
   Phosphoenolpyruvate + H2O + CO2 ⇌ Oxaloacetate + Phosphate + H+  (cytosol)
   Genes: bni:BANAN_00365

6. Pyruvate Formate Lyase, EC 2.3.1.54
   CoA + Pyruvate ⇌ Acetyl-CoA + Formate  (cytosol)
   Genes: sij:SCIP_0732

Subsystem: Pyruvate metabolism